Porphyrin metabolism - Salmonella enterica subsp. enterica serovar Typhimurium DT104
KEGG pathway send00860
Organism: Salmonella enterica subsp. enterica serovar Typhimurium DT104 (Prokaryotes > Bacteria > Enterobacteria > Salmonella)
The steps and any description are KEGG's general ones. This genome's genes are matched to them by orthology.
Class: Metabolism > Metabolism of cofactors and vitamins

[Heme biosynthesis, plants and bacteria, glutamate => heme (module M00121, complete in this genome)]
Step 1: L-Glutamate => L-Glutamyl-tRNA(Glu). tRNA(Glu) + L-Glutamate + ATP <=> L-Glutamyl-tRNA(Glu) + Diphosphate + AMP (R05578, EC 6.1.1.17). Catalysed by glutamyl-tRNA synthetase: gltX (DT104_24711).
Step 2: L-Glutamyl-tRNA(Glu) => (S)-4-Amino-5-oxopentanoate. L-Glutamyl-tRNA(Glu) + NADPH + H+ <=> (S)-4-Amino-5-oxopentanoate + tRNA(Glu) + NADP+ (R04109, EC 1.2.1.70). Catalysed by glutamyl-tRNA reductase: hemA (DT104_17451).
Step 3: (S)-4-Amino-5-oxopentanoate => 5-Aminolevulinate. 5-Aminolevulinate <=> (S)-4-Amino-5-oxopentanoate (R02272, EC 5.4.3.8). Catalysed by glutamate-1-semialdehyde 2,1-aminomutase: hemL (DT104_02071).
Step 4: 5-Aminolevulinate => Porphobilinogen. 2 5-Aminolevulinate <=> Porphobilinogen + 2 H2O (R00036, EC 4.2.1.24). Catalysed by porphobilinogen synthase: hemB (DT104_04161).
Step 5: Porphobilinogen => Hydroxymethylbilane. 4 Porphobilinogen + H2O <=> Hydroxymethylbilane + 4 Ammonia (R00084, EC 2.5.1.61). Catalysed by hydroxymethylbilane synthase: hemC (DT104_39521).
Step 6: Hydroxymethylbilane => Uroporphyrinogen III. Hydroxymethylbilane <=> Uroporphyrinogen III + H2O (R03165, EC 4.2.1.75). Catalysed by uroporphyrinogen-III synthase: hemD (DT104_39511).
Step 7: Uroporphyrinogen III => Coproporphyrinogen III. Uroporphyrinogen III <=> Coproporphyrinogen III + 4 CO2 (R03197, EC 4.1.1.37). Catalysed by uroporphyrinogen decarboxylase: hemE (DT104_41641).
Step 8: Coproporphyrinogen III => Protoporphyrinogen IX. Coproporphyrinogen III + Oxygen <=> Protoporphyrinogen IX + 2 CO2 + 2 H2O (R03220, EC 1.3.3.3). Catalysed by coproporphyrinogen III oxidase: hemF (DT104_25041). Alternatively: Coproporphyrinogen III + 2 S-Adenosyl-L-methionine <=> Protoporphyrinogen IX + 2 CO2 + 2 L-Methionine + 2 5'-Deoxyadenosine (R06895, EC 1.3.98.3). Catalysed by oxygen-independent coproporphyrinogen III oxidase: hemN (DT104_40111), DT104_40191.
Step 9: Protoporphyrinogen IX => Protoporphyrin. Protoporphyrinogen IX + 3 Quinone <=> Protoporphyrin + 3 Hydroquinone (R09489, EC 1.3.5.3). Catalysed by menaquinone-dependent protoporphyrinogen oxidase: hemG (DT104_40001).
Step 10: Protoporphyrin => Heme. Protoporphyrin + Fe2+ <=> Heme + 2 H+ (R00310, EC 4.98.1.1). Catalysed by protoporphyrin/coproporphyrin ferrochelatase: hemH (DT104_05321).

[Cobalamin biosynthesis, cobyrinate a,c-diamide => cobalamin (module M00122, complete in this genome)]
Step 1: Cob(II)yrinate a,c diamide => Adenosyl cobyrinate a,c diamide. 2 ATP + 2 Cob(II)yrinate a,c diamide + [Reduced NADPH---hemoprotein reductase] <=> 2 Triphosphate + 2 Adenosyl cobyrinate a,c diamide + [Oxidized NADPH---hemoprotein reductase] (R12184, EC 2.5.1.17). Catalysed by cob(I)alamin adenosyltransferase: btuR (DT104_16891).
Step 2: Adenosyl cobyrinate a,c diamide => Adenosyl cobyrinate hexaamide. Adenosyl cobyrinate a,c diamide + 4 L-Glutamine + 4 ATP + 4 H2O <=> Adenosyl cobyrinate hexaamide + 4 L-Glutamate + 4 Orthophosphate + 4 ADP (R05225, EC 6.3.5.10). Catalysed by adenosylcobyric acid synthase: cbiP (DT104_20771).
Step 3: Adenosyl cobyrinate hexaamide => Adenosyl cobinamide. ATP + Adenosyl cobyrinate hexaamide + (R)-1-Aminopropan-2-ol <=> ADP + Orthophosphate + Adenosyl cobinamide (R07302, EC 6.3.1.10). Catalysed by adenosylcobinamide-phosphate synthase: cbiB (DT104_20921).
Step 4: Adenosyl cobinamide => Adenosyl cobinamide phosphate. Adenosyl cobinamide + ATP <=> Adenosyl cobinamide phosphate + ADP (R05221, EC 2.7.1.156). Catalysed by adenosylcobinamide kinase / adenosylcobinamide-phosphate guanylyltransferase: cobU (DT104_20761). Alternatively: Adenosyl cobinamide + GTP <=> Adenosyl cobinamide phosphate + GDP (R06558, EC 2.7.1.156). Catalysed by adenosylcobinamide kinase / adenosylcobinamide-phosphate guanylyltransferase: cobU.
* Alternative to steps 3-4: Adenosyl cobyrinate hexaamide => Adenosyl cobinamide phosphate. Adenosyl cobyrinate hexaamide + D-1-Aminopropan-2-ol O-phosphate + ATP <=> Adenosyl cobinamide phosphate + ADP + Orthophosphate (R06529, EC 6.3.1.10). Catalysed by adenosylcobinamide-phosphate synthase: cbiB.
Step 5: Adenosyl cobinamide phosphate => Adenosine-GDP-cobinamide. Adenosyl cobinamide phosphate + GTP <=> Adenosine-GDP-cobinamide + Diphosphate (R05222, EC 2.7.7.62). Catalysed by adenosylcobinamide kinase / adenosylcobinamide-phosphate guanylyltransferase: cobU.
Step 6: New starting compound: Dimethylbenzimidazole => N1-(5-Phospho-alpha-D-ribosyl)-5,6-dimethylbenzimidazole. Nicotinate D-ribonucleotide + Dimethylbenzimidazole <=> Nicotinate + N1-(5-Phospho-alpha-D-ribosyl)-5,6-dimethylbenzimidazole + H+ (R04148, EC 2.4.2.21). Catalysed by nicotinate-nucleotide--dimethylbenzimidazole phosphoribosyltransferase: cobT (DT104_20741).
Step 7: N1-(5-Phospho-alpha-D-ribosyl)-5,6-dimethylbenzimidazole => alpha-Ribazole. N1-(5-Phospho-alpha-D-ribosyl)-5,6-dimethylbenzimidazole + H2O <=> alpha-Ribazole + Orthophosphate (R04594, EC 3.1.3.73). Catalysed by alpha-ribazole phosphatase: cobC (DT104_06721).
Step 8: Adenosine-GDP-cobinamide + alpha-Ribazole => Cobamide coenzyme. Cobamide coenzyme + GMP <=> Adenosine-GDP-cobinamide + alpha-Ribazole (R05223, EC 2.7.8.26). Catalysed by adenosylcobinamide-GDP ribazoletransferase: cobS (DT104_20751).

[Siroheme biosynthesis, glutamyl-tRNA => siroheme (module M00846, complete in this genome)]
Step 1: L-Glutamyl-tRNA(Glu) => (S)-4-Amino-5-oxopentanoate. Reaction R04109 (hemA), as in step 2 of module M00121.
Step 2: (S)-4-Amino-5-oxopentanoate => 5-Aminolevulinate. Reaction R02272 (hemL), as in step 3 of module M00121.
Step 3: 5-Aminolevulinate => Porphobilinogen. Reaction R00036 (hemB), as in step 4 of module M00121.
Step 4: Porphobilinogen => Hydroxymethylbilane. Reaction R00084 (hemC), as in step 5 of module M00121.
Step 5: Hydroxymethylbilane => Uroporphyrinogen III. Reaction R03165 (hemD), as in step 6 of module M00121.
Step 6: Uroporphyrinogen III => Precorrin 2. 2 S-Adenosyl-L-methionine + Uroporphyrinogen III <=> 2 S-Adenosyl-L-homocysteine + Precorrin 2 (R03194, EC 2.1.1.107). Catalysed by uroporphyrin-III C-methyltransferase / precorrin-2 dehydrogenase / sirohydrochlorin ferrochelatase: cysG (DT104_34621); uroporphyrin-III C-methyltransferase: hemX (DT104_39501).
Step 7: Precorrin 2 => Sirohydrochlorin. Precorrin 2 + NAD+ <=> Sirohydrochlorin + NADH + H+ (R03947, EC 1.3.1.76). Catalysed by uroporphyrin-III C-methyltransferase / precorrin-2 dehydrogenase / sirohydrochlorin ferrochelatase: cysG.
Step 8: Sirohydrochlorin => Siroheme. Siroheme + 2 H+ <=> Fe2+ + Sirohydrochlorin (R02864, EC 4.99.1.4). Catalysed by uroporphyrin-III C-methyltransferase / precorrin-2 dehydrogenase / sirohydrochlorin ferrochelatase: cysG.

[Cobalamin biosynthesis, anaerobic, uroporphyrinogen III => sirohydrochlorin => cobyrinate a,c-diamide (module M00924, partly present)]
Step 1: Uroporphyrinogen III => Precorrin 2. Reaction R03194 (cysG, hemX), as in step 6 of module M00846.
Step 2: Precorrin 2 => Sirohydrochlorin. Reaction R03947 (cysG), as in step 7 of module M00846.
Step 3: Sirohydrochlorin => Cobalt-sirohydrochlorin. Sirohydrochlorin + Cobalt ion <=> Cobalt-sirohydrochlorin + 2 H+ (R05807, EC 4.99.1.3). Catalysed by sirohydrochlorin cobaltochelatase: cbiK (DT104_20831).
Step 4: Cobalt-sirohydrochlorin => Cobalt-factor III. Cobalt-sirohydrochlorin + S-Adenosyl-L-methionine <=> Cobalt-factor III + S-Adenosyl-L-homocysteine (R05808, EC 2.1.1.151). Catalysed by precorrin-2/cobalt-factor-2 C20-methyltransferase: DT104_20821.
Step 5: Cobalt-factor III => Cobalt-precorrin 4. S-Adenosyl-L-methionine + Cobalt-factor III + Reduced acceptor <=> S-Adenosyl-L-homocysteine + Cobalt-precorrin 4 + Acceptor (R11580, EC 2.1.1.272). Catalysed by precorrin-3B C17-methyltransferase / cobalt-factor III methyltransferase: cbiH (DT104_20851).
Step 6: Cobalt-precorrin 4 => Cobalt-precorrin 5A. Cobalt-precorrin 4 + S-Adenosyl-L-methionine <=> Cobalt-precorrin 5A + S-Adenosyl-L-homocysteine (R05810, EC 2.1.1.271). Catalysed by precorrin-4/cobalt-precorrin-4 C11-methyltransferase: cbiF (DT104_20871).
Step 7: Cobalt-precorrin 5A => Cobalt-precorrin 5B. Cobalt-precorrin 5A + H2O <=> Cobalt-precorrin 5B + Acetaldehyde (R07772, EC 3.7.1.12). Catalysed by cobalt-precorrin 5A hydrolase: cbiG (DT104_20861).
Step 8: Cobalt-precorrin 5B => Cobalt-precorrin 6. Cobalt-precorrin 5B + S-Adenosyl-L-methionine <=> Cobalt-precorrin 6 + S-Adenosyl-L-homocysteine (R07773, EC 2.1.1.195). Catalysed by cobalt-precorrin-5B (C1)-methyltransferase: cbiD (DT104_20901).
Step 9: Cobalt-precorrin 6 => Cobalt-dihydro-precorrin 6. Cobalt-precorrin 6 + NADH + H+ <=> Cobalt-dihydro-precorrin 6 + NAD+ (R05812, EC 1.3.1.106). Catalysed by precorrin-6A/cobalt-precorrin-6A reductase: cbiJ (DT104_20841).
Step 10: Cobalt-dihydro-precorrin 6 => Cobalt-precorrin 7. Cobalt-dihydro-precorrin 6 + S-Adenosyl-L-methionine <=> Cobalt-precorrin 7 + S-Adenosyl-L-homocysteine + CO2 (R07774, EC 2.1.1.196). Catalysed by cobalt-precorrin-6B (C15)-methyltransferase: cbiT (DT104_20881).
Step 11: Cobalt-precorrin 7 => Cobalt-precorrin 8. Cobalt-precorrin 7 + S-Adenosyl-L-methionine <=> Cobalt-precorrin 8 + S-Adenosyl-L-homocysteine (R07775, EC 2.1.1.289). Catalysed by cobalt-precorrin-7 (C5)-methyltransferase: cbiE (DT104_20891).
Step 12: Cobalt-precorrin 8 <=> Cobyrinate (R05814, EC 5.4.99.60). Catalysed by precorrin-8X/cobalt-precorrin-8 methylmutase: cbiC (DT104_20911).
Step 13: Cobyrinate => Cob(II)yrinate a,c diamide. Cobyrinate + 2 L-Glutamine + 2 ATP + 2 H2O <=> Cob(II)yrinate a,c diamide + 2 L-Glutamate + 2 ADP + 2 Orthophosphate (R05815, EC 6.3.5.11). Catalysed by cobyrinic acid a,c-diamide synthase: cbiA (DT104_20931).

[Cobalamin biosynthesis, aerobic, uroporphyrinogen III => precorrin 2 => cobyrinate a,c-diamide (module M00925, partly present)]
Step 1: Uroporphyrinogen III => Precorrin 2. Reaction R03194 (cysG, hemX), as in step 6 of module M00846.
Step 2: Precorrin 2 => Precorrin 3A. S-Adenosyl-L-methionine + Precorrin 2 <=> S-Adenosyl-L-homocysteine + Precorrin 3A + H+ (R03948, EC 2.1.1.130). Catalysed by precorrin-2/cobalt-factor-2 C20-methyltransferase: DT104_20821.
Step 3: Precorrin 3A => Precorrin 3B. Reaction R05217. No gene is listed for this step.
Step 4: Precorrin 3B => Precorrin 4. S-Adenosyl-L-methionine + Precorrin 3B <=> S-Adenosyl-L-homocysteine + Precorrin 4 (R05180, EC 2.1.1.131). Catalysed by precorrin-3B C17-methyltransferase / cobalt-factor III methyltransferase: cbiH.
Step 5: Precorrin 4 => Precorrin 5. S-Adenosyl-L-methionine + Precorrin 4 <=> S-Adenosyl-L-homocysteine + Precorrin 5 (R05181, EC 2.1.1.133). Catalysed by precorrin-4/cobalt-precorrin-4 C11-methyltransferase: cbiF.
Step 6: Precorrin 5 => Precorrin 6X. Reaction R05219. No gene is listed for this step.
Step 7: Precorrin 6X => Precorrin 6Y. Precorrin 6Y + NADP+ <=> Precorrin 6X + NADPH + H+ (R05150, EC 1.3.1.54). Catalysed by precorrin-6A/cobalt-precorrin-6A reductase: cbiJ.
Step 8: Precorrin 6Y => Precorrin 8X. Reaction R05149. No gene is listed for this step.
Step 9: Precorrin 8X <=> Hydrogenobyrinate (R05177, EC 5.4.99.61). Catalysed by precorrin-8X/cobalt-precorrin-8 methylmutase: cbiC.
Step 10: Hydrogenobyrinate => Hydrogenobyrinate a,c diamide. Hydrogenobyrinate + 2 L-Glutamine + 2 ATP + 2 H2O <=> Hydrogenobyrinate a,c diamide + 2 Orthophosphate + 2 L-Glutamate + 2 ADP (R05224, EC 6.3.5.9). Catalysed by cobyrinic acid a,c-diamide synthase: cbiA.
Step 11: Hydrogenobyrinate a,c diamide => Cob(II)yrinate a,c diamide. Reaction R05227. No gene is listed for this step.

[Further reactions]
* Coproporphyrin III => Fe-coproporphyrin III. Fe-coproporphyrin III + 2 H+ <=> Coproporphyrin III + Fe2+ (R11329, EC 4.99.1.9). Catalysed by protoporphyrin/coproporphyrin ferrochelatase: hemH.
* Cob(I)yrinate a,c diamide => Adenosyl cobyrinate a,c diamide. Cob(I)yrinate a,c diamide + ATP <=> Adenosyl cobyrinate a,c diamide + Triphosphate (R05220, EC 2.5.1.17). Catalysed by cob(I)alamin adenosyltransferase: btuR.
* Uroporphyrinogen I => Coproporphyrinogen I. Uroporphyrinogen I <=> Coproporphyrinogen I + 4 CO2 (R04972, EC 4.1.1.37). Catalysed by uroporphyrinogen decarboxylase: hemE.
* Fe2+ => Fe3+. Oxygen + 4 Fe2+ + 4 H+ <=> 4 Fe3+ + 2 H2O (R00078, EC 1.16.3.1). Catalysed by bacterioferritin: bfr (DT104_34291).
* Heme => Heme O. Heme + H2O + trans,trans-Farnesyl diphosphate <=> Heme O + Diphosphate (R07411, EC 2.5.1.141). Catalysed by heme o synthase: cyoE (DT104_04851).
* Cob(I)alamin => Cobamide coenzyme. ATP + Cob(I)alamin <=> Triphosphate + Cobamide coenzyme (R01492, EC 2.5.1.154, 2.5.1.17). Catalysed by ethanolamine utilization cobalamin adenosyltransferase: DT104_25201; cob(I)alamin adenosyltransferase: btuR.
* L-Threonine => L-Threonine O-3-phosphate. L-Threonine + ATP <=> L-Threonine O-3-phosphate + ADP (R06531, EC 2.7.1.177). Catalysed by L-threonine kinase: pduX (DT104_21151).
* L-Threonine O-3-phosphate => D-1-Aminopropan-2-ol O-phosphate. L-Threonine O-3-phosphate <=> D-1-Aminopropan-2-ol O-phosphate + CO2 (R06530, EC 4.1.1.81). Catalysed by threonine-phosphate decarboxylase: cobD (DT104_06731).
* Cobinamide => Adenosyl cobinamide. ATP + Cobinamide <=> Triphosphate + Adenosyl cobinamide (R07268, EC 2.5.1.17). Catalysed by cob(I)alamin adenosyltransferase: btuR.

[Modules complete in this genome]
* Heme biosynthesis, plants and bacteria, glutamate => heme (M00121)
* Cobalamin biosynthesis, cobyrinate a,c-diamide => cobalamin (M00122)
* Siroheme biosynthesis, glutamyl-tRNA => siroheme (M00846)
